Transport reactions in Homo sapiens (part 17 of 21)
Subsystem of blankName (saracardoso/Metabolic_Models), a genome-scale metabolic model of Homo sapiens. It holds 4034 reactions and 586 genes.

reaction | equation | compartment | EC | gene rule | PMID
MAR11328: Dst_Antigen (Mucin O-Glycan) Export | disialyl-T antigen [Golgi apparatus] → disialyl-T antigen [extracellular] | several | - | - | 25901891 Closed in the default model.
MAR11334: De-Fuc Form of Pa6 (W/O Peptide Linkage) Transport, Lysosome to Extracellular | de-Fuc form of PA6 (wo peptide linkage) [extracellular] → de-Fuc form of PA6 (wo peptide linkage) [cytosol] | several | - | - | 25901891 Closed in the default model.
MAR11335: Stn_Antigen (Mucin O-Glycan) Export | sialyl-Tn antigen [Golgi apparatus] → sialyl-Tn antigen [extracellular] | several | - | - | 25901891
MAR11354: Transport of F1Alpha, Lysosomal | F1alpha [extracellular] ⇌ F1alpha [lysosome] | several | 6.2.1.2 | - | -
MAR11355: Transport of F1Alpha, Golgi Apparatus | F1alpha [extracellular] ⇌ F1alpha [Golgi apparatus] | several | - | - | -
MAR08259 | F1alpha [Golgi apparatus] → F1alpha [lysosome] | several | - | - | - Closed in the default model.
MAR11356: Transport of gncore  1, Golgi Apparatus | glcnac-alpha-1,4-core 1 [Golgi apparatus] → glcnac-alpha-1,4-core 1 [cytosol] | several | - | - | - Closed in the default model.
MAR11298: Extracellular Transport of gncore  1 | glcnac-alpha-1,4-core 1 [cytosol] → glcnac-alpha-1,4-core 1 [extracellular] | several | - | - | - Closed in the default model.
MAR11357: Transport of 3-(4-Hydroxyphenyl)Lactate, Mitochondrial | 4-hydroxyphenyllactate [cytosol] + H+ [cytosol] → H+ [mitochondria] + 4-hydroxyphenyllactate [mitochondria] | several | - | - | - Closed in the default model.
MAR11358: Transport of 3-Hydroxy-Isobutyrate, Mitochondrial | 3-hydroxyisobutyrate [mitochondria] → 3-hydroxyisobutyrate [cytosol] | several | - | - | -
MAR09969: Transport of 3-Hydroxy-2-Methylpropanoate, Diffusion | 3-hydroxyisobutyrate [cytosol] ⇌ 3-hydroxyisobutyrate [extracellular] | several | 3.1.1.4 | - | -
MAR11359: Transport of 3-Hydroxypropionate, Mitochondrial | hydracrylate [cytosol] ⇌ hydracrylate [mitochondria] | several | - | - | -
MAR11360: Transport of N-Acetyl-L-Glutamate, Mitochondrial | N-acetyl-L-glutamate [cytosol] → N-acetyl-L-glutamate [mitochondria] | several | 6.2.1.2 | - | - Closed in the default model.
MAR11362: Transport of L-Homoserine, Mitochondrial | homoserine [mitochondria] → homoserine [cytosol] | several | - | - | - Closed in the default model.
MAR11363: Transport of Phosphatidyl Glycerol Phosphate, Mitochondrial | PGP-CL pool [mitochondria] ⇌ PGP-CL pool [cytosol] | several | 6.2.1.2 | - | -
MAR11364: Transport of O-Methylhippurate, Extracellular | O-methylhippurate [cytosol] → O-methylhippurate [extracellular] | several | - | - | 4436409 Closed in the default model.
MAR11367: Transport of Prostaglandin E2, Mitochondrial | prostaglandin E2 [mitochondria] → prostaglandin E2 [cytosol] | several | - | - | - Closed in the default model.
MAR11370: Transport of 5Alpha-Cholest-7-En-3Beta-Ol, Endoplasmatic Reticulum | lathosterol [cytosol] → lathosterol [endoplasmic reticulum] | several | - | - | - Closed in the default model.
MAR11371: Transport of Phosphatidylglycerol, Endoplasmatic Reticulum | PG-CL pool [mitochondria] → PG-CL pool [cytosol] | several | - | - | - Closed in the default model.
MAR01607: Phosphatidylglycerol Transport | PG-CL pool [extracellular] ⇌ PG-CL pool [cytosol] | several | 3.1.3.18 | - | 2164460, 6290284
MAR09897: Phosphatidylglycerol Transport by ABCa3 | ATP [cytosol] + H2O [cytosol] + PG-CL pool [cytosol] → ADP [cytosol] + H+ [cytosol] + Pi [cytosol] + PG-CL pool [extracellular] | several | - | ABCA3 | - Closed in the default model.
MAR11372: Transport of Phosphorylase-Limit Dextrin | glycogenin G4G4 [cytosol] → glycogenin G4G4 [extracellular] | several | - | - | - Closed in the default model.
MAR11374: Transport of 3Alpha, 7Alpha-Dihydroxy-5Beta-Cholestanate, Active Transport | 3alpha,7alpha-dihydroxy-5beta-cholestanate [cytosol] + ATP [cytosol] + H2O [cytosol] → ADP [cytosol] + H+ [cytosol] + Pi [cytosol] + 3alpha,7alpha-dihydroxy-5beta-cholestanate [extracellular] | several | - | ABCB11 or ABCC3 or ABCC11 | 19498215 Closed in the default model.
MAR11375: Transport of 3Alpha, 7Alpha-Dihydroxy-5Beta-Cholestanate, Sodium Symport | 3alpha,7alpha-dihydroxy-5beta-cholestanate [cytosol] + Na+ [cytosol] ⇌ Na+ [extracellular] + 3alpha,7alpha-dihydroxy-5beta-cholestanate [extracellular] | several | - | SLC10A1 | 19498215
MAR11377: Transport of 3Alpha, 7Alpha, 12Alpha-Trihydroxy-5Beta-Cholestanoate, Active Transport | 3alpha,7alpha,12alpha-trihydroxy-5beta-cholestanate [cytosol] + ATP [cytosol] + H2O [cytosol] → ADP [cytosol] + H+ [cytosol] + Pi [cytosol] + 3alpha,7alpha,12alpha-trihydroxy-5beta-cholestanate [extracellular] | several | - | ABCB11 or ABCC3 or ABCC11 | 19498215 Closed in the default model.
MAR11378: Transport of 3Alpha, 7Alpha, 12Alpha-Trihydroxy-5Beta-Cholestanoate, Sodium Symport | 3alpha,7alpha,12alpha-trihydroxy-5beta-cholestanate [cytosol] + Na+ [cytosol] ⇌ Na+ [extracellular] + 3alpha,7alpha,12alpha-trihydroxy-5beta-cholestanate [extracellular] | several | - | SLC10A1 | 19498215
MAR11380: Transport of 5Beta-Cholestane-3Alpha, 7Alpha, 26-Triol, Active Transport | 5beta-cholestane-3alpha,7alpha,26-triol [cytosol] + ATP [cytosol] + H2O [cytosol] → ADP [cytosol] + H+ [cytosol] + Pi [cytosol] + 5beta-cholestane-3alpha,7alpha,26-triol [extracellular] | several | - | ABCB11 or ABCC3 or ABCC11 | 19498215 Closed in the default model.
MAR11381: Transport of 5Beta-Cholestane-3Alpha, 7Alpha, 26-Triol, Sodium Symport | 5beta-cholestane-3alpha,7alpha,26-triol [cytosol] + Na+ [cytosol] → Na+ [extracellular] + 5beta-cholestane-3alpha,7alpha,26-triol [extracellular] | several | - | SLC10A1 | 19498215 Closed in the default model.
MAR11388: Transport of 7-Ketolithocholate, Active Transport | ATP [cytosol] + H2O [cytosol] + 7-Ketolithocholate [cytosol] → ADP [cytosol] + H+ [cytosol] + Pi [cytosol] + 7-Ketolithocholate [extracellular] | several | - | ABCB11 or ABCC3 or ABCC11 | 19498215 Closed in the default model.
MAR11389: Transport of 7-Ketolithocholate, Sodium Symport | Na+ [cytosol] + 7-Ketolithocholate [cytosol] ⇌ Na+ [extracellular] + 7-Ketolithocholate [extracellular] | several | - | SLC10A1 | 19498215
MAR11412: Transport of Glycylleucine by the Apical Pept1 Amino Acid Transporters | H+ [extracellular] + Glycylleucine [extracellular] → H+ [cytosol] + Glycylleucine [cytosol] | several | - | SLC15A1 | 7858848, 14965252, 14977407, 10330047 Closed in the default model.
MAR11411: Hydrolysis of Glycylleucine | H2O + Glycylleucine → glycine + leucine | cytosol | - | DPEP1 or CNDP2 | 4074331, 964683 Closed in the default model.
MAR11442: Transport of Phenylpyruvate via Proton Symport | H+ [extracellular] + phenylpyruvate [extracellular] ⇌ H+ [cytosol] + phenylpyruvate [cytosol] | several | - | SLC16A7 or SLC16A3 or SLC16A1 | 4418160
MAR11443: Transport of Phenylpyruvate via Proton Symport, Mitochondrial | H+ [mitochondria] + phenylpyruvate [mitochondria] ⇌ H+ [cytosol] + phenylpyruvate [cytosol] | several | - | MPC1 and MPC2 | 22883228, 25748677
MAR11445: Transport 3-Methoxy-4-Hydroxymandelate, Extracellular | vanillylmandelate [cytosol] → vanillylmandelate [extracellular] | several | - | - | 15317907
MAR11447: Transport of Glyoxylate, Extracellular | glyoxalate [cytosol] → glyoxalate [extracellular] | several | - | - | 17055076, 23966945
MAR11449: 2-Methylbutyrylglycine Transport, Mitochondrial | 2-methylbutyrylglycine [mitochondria] → 2-methylbutyrylglycine [cytosol] | several | - | - | - Closed in the default model.
MAR11452: 3-Methyl-Crotonyl-Glycine Transport, Mitochondrial | 3-methylcrotonoylglycine [mitochondria] → 3-methylcrotonoylglycine [cytosol] | several | - | - | - Closed in the default model.
MAR11455: Isovalerylglycine Transport, Mitochondrial | isovalerylglycine [mitochondria] → isovalerylglycine [cytosol] | several | - | - | -
MAR11459: Transport of N-Acetyl-Tyrosine into Cytosol | N-Acetyl-Tyrosine [mitochondria] → N-Acetyl-Tyrosine [cytosol] | several | - | - | 7705801, 2507878, 11005799 Closed in the default model.
MAR11460: Secretion of N-Acetyl-Tyrosine | N-Acetyl-Tyrosine [cytosol] → N-Acetyl-Tyrosine [extracellular] | several | - | - | 7705801, 2507878, 11005799 Closed in the default model.
MAR11465: Transport of Succinylacetone | Succinylacetone [cytosol] → Succinylacetone [extracellular] | several | - | - | -
MAR11471: Transport of Acetyl-Vanilalanine | N-Acetylvanilalanine [mitochondria] → N-Acetylvanilalanine [cytosol] | several | - | - | - Closed in the default model.
MAR11472: Secretion of Acetyl-Vanilalanine | N-Acetylvanilalanine [cytosol] → N-Acetylvanilalanine [extracellular] | several | - | - | - Closed in the default model.
MAR11473: Secretion of Vanil-Lactate | Vanil-Lactate [cytosol] → Vanil-Lactate [extracellular] | several | - | - | - Closed in the default model.
MAR11477: Transport of 2-Hydroxy-3-Methyl-Valerate | 2-Hydroxy-3-Methyl-Valerate [cytosol] → 2-Hydroxy-3-Methyl-Valerate [extracellular] | several | - | - | - Closed in the default model.
MAR11480: Transport of 2-Hydroxy-Isovalerate | 2-Hydroxy-Isovalerate [cytosol] ⇌ 2-Hydroxy-Isovalerate [extracellular] | several | - | - | -
MAR11483: Transport of 2-Methyl-3-Hydroxy-Butyrate, Mitochondrial | 2-Methyl-3-Hydroxy-Butyrate [mitochondria] → 2-Methyl-3-Hydroxy-Butyrate [cytosol] | several | - | - | - Closed in the default model.
MAR11484: Transport of 2-Methyl-3-Hydroxy-Butyrate, Extracellular | 2-Methyl-3-Hydroxy-Butyrate [cytosol] → 2-Methyl-3-Hydroxy-Butyrate [extracellular] | several | - | - | - Closed in the default model.
MAR11488: Transport of 2-Methyl-3-Oxo-Valerate, Mitochondrial | 2-Methyl-3-Oxo-Valerate [mitochondria] → 2-Methyl-3-Oxo-Valerate [cytosol] | several | - | - | -
MAR11490: Transport of 2-Methyl-3-Hydroxy-Valerate | 2-Methyl-3-Hydroxy-Valerate [cytosol] → 2-Methyl-3-Hydroxy-Valerate [extracellular] | several | - | - | -
MAR11493: Transport of 3-Hydroxy-3-Methyl-Glutarate | 3-Hydroxy-3-Methyl-Glutarate [cytosol] → 3-Hydroxy-3-Methyl-Glutarate [extracellular] | several | - | - | -
MAR11496: Transport of 3-Methyl-Glutaconate, Mitochondrial | 3-Methyl-Glutaconate [mitochondria] → 3-Methyl-Glutaconate [cytosol] | several | - | - | - Closed in the default model.
MAR11497: Transport of 3-Methyl-Glutaconate, Extracellular | 3-Methyl-Glutaconate [cytosol] → 3-Methyl-Glutaconate [extracellular] | several | - | - | - Closed in the default model.
MAR11500: Transport of 3-Methyl-Glutarate | 3-Methyl-Glutarate [cytosol] → 3-Methyl-Glutarate [extracellular] | several | - | - | - Closed in the default model.
MAR11503: Transport of Propionyl-Glycine, Mitochondrial | Propionyl-Glycine [mitochondria] → Propionyl-Glycine [cytosol] | several | - | - | - Closed in the default model.
MAR11504: Transport of Propionyl-Glycine, Extracellular | Propionyl-Glycine [cytosol] → Propionyl-Glycine [extracellular] | several | - | - | - Closed in the default model.
MAR11507: Transport of Mevalonate-Lactone | Mevalonate-Lactone [cytosol] → Mevalonate-Lactone [extracellular] | several | - | - | 11522061 Closed in the default model.
MAR11510: Transport of Tiglylglycine, Mitochondrial | Tiglyl Glycine [mitochondria] → Tiglyl Glycine [cytosol] | several | - | - | - Closed in the default model.
MAR11511: Transport of Tiglylglycine, Extracellular | Tiglyl Glycine [cytosol] → Tiglyl Glycine [extracellular] | several | - | - | - Closed in the default model.
MAR11516: Transport of 3-Hydroxy-Glutarate, Mitochondrial | 3-Hydroxy-Glutarate [mitochondria] → 3-Hydroxy-Glutarate [cytosol] | several | - | - | 16573641, 18348873, 16111821
MAR11517: Transport of 3-Hydroxy-Glutarate, Extracellular | 3-Hydroxy-Glutarate [cytosol] → 3-Hydroxy-Glutarate [extracellular] | several | - | - | 16573641, 18348873, 16111821 Closed in the default model.
MAR11522: Transport of Glutaconate, Mitochondrial | Glutaconate [mitochondria] → Glutaconate [cytosol] | several | - | - | 15922108 Closed in the default model.
MAR11523: Transport of Glutaconate, Extracellular | Glutaconate [cytosol] → Glutaconate [extracellular] | several | - | - | 15922108 Closed in the default model.
MAR11526: Transport of 3-Hydroxy-Isovalerate, Mitochondrial | 3-Hydroxyisovaleric Acid [mitochondria] → 3-Hydroxyisovaleric Acid [cytosol] | several | - | - | 4684367, 7116632 Closed in the default model.
MAR11527: Transport of 3-Hydroxy-Isovalerate, Extracellular | 3-Hydroxyisovaleric Acid [cytosol] → 3-Hydroxyisovaleric Acid [extracellular] | several | - | - | 4684367, 7116632 Closed in the default model.
MAR11531: Transport of 3-Hydroxy-Adipate, Peroxisomal | 3-Hydroxy-Adipate [peroxisome] → 3-Hydroxy-Adipate [cytosol] | several | - | - | 2739576
MAR11532: Transport of 3-Hydroxy-Adipate, Extracellular | 3-Hydroxy-Adipate [cytosol] → 3-Hydroxy-Adipate [extracellular] | several | - | - | 2739576
MAR11536: Transportof 3-Hydroxy-Sebacic Acid, Peroxisomal | 3-Hydroxy-Sebacic Acid [peroxisome] → 3-Hydroxy-Sebacic Acid [cytosol] | several | - | - | 8295400, 14708889, 1444166
MAR11537: Transport of 3-Hydroxy-Sebacic Acid, Extracellular | 3-Hydroxy-Sebacic Acid [cytosol] → 3-Hydroxy-Sebacic Acid [extracellular] | several | 2.3.1.1 | - | 8295400, 14708889, 1444166
MAR11541: Transport of 3-Hydoxy-Suberic Acid, Peroxisomal | 3-Hydoxy-Suberic Acid [peroxisome] → 3-Hydoxy-Suberic Acid [cytosol] | several | - | - | 2001377
MAR11542: Transport of 3-Hydoxy-Suberic Acid, Extracellular | 3-Hydoxy-Suberic Acid [cytosol] → 3-Hydoxy-Suberic Acid [extracellular] | several | - | - | 2001377
MAR11546: Transport of 5-Hydroxy-Hexanoate, Extracellular | 5-Hydroxyhexanoic Acid [cytosol] → 5-Hydroxyhexanoic Acid [extracellular] | several | 2.6.1.2 | - | 8371066 Closed in the default model.
MAR11549: Transport of 7-Hydroxy-Octanoate, Extracellular | 7-Hydroxy-Octanoate [cytosol] → 7-Hydroxy-Octanoate [extracellular] | several | - | - | 8799296, 2094705 Closed in the default model.
MAR11553: Transport of Ethylmalonic Acid | Ethylmalonic Acid [cytosol] → Ethylmalonic Acid [extracellular] | several | - | - | 500826, 8283379, 22133302, 8725270 Closed in the default model.
MAR11556: Transport of Hexanoyl-Glycine | Hexanoyl-Glycine [cytosol] → Hexanoyl-Glycine [extracellular] | several | - | - | 500826, 8283379, 22133302, 8725270 Closed in the default model.
MAR11560: Transport of Methyl-Succinate | Methyl-Succinate [cytosol] → Methyl-Succinate [extracellular] | several | - | - | 8799296, 2094705 Closed in the default model.
MAR11563: Transport of Suberyl-Glycine | Suberyl-Glycine [cytosol] → Suberyl-Glycine [extracellular] | several | - | - | 2775902, 947635 Closed in the default model.
MAR11566: Transport of 4-Hydroxy-Butyrate, Mitochondrial | 4-Hydroxy-Butyrate [mitochondria] → 4-Hydroxy-Butyrate [cytosol] | several | - | - | 9553943, 3126356
MAR11567: Transport of 4-Hydroxy-Butyrate, Extracellular | 4-Hydroxy-Butyrate [cytosol] → 4-Hydroxy-Butyrate [extracellular] | several | - | - | 9553943, 3126356
MAR11572: 1-Alkyl 2-Acylglycerol 3-Phosphocholine Transport | 1-alkyl-2-lysoglycerol-3-phosphocholine [cytosol] + ATP [cytosol] + H2O [cytosol] → 1-alkyl-2-lysoglycerol-3-phosphocholine [extracellular] + ADP [cytosol] + H+ [cytosol] + Pi [cytosol] | several | 3.6.3.44, 3.6.3.1 | ABCB4 or ATP8B1 or ATP8B2 or ABCA1 or ATP10A | 9070263, 11355874, 25947375 Closed in the default model.
MAR11582: Transport of 1-Alkyl 2-Acteylglycerol 3-Phosphocholine | 2-acetyl-1-alkyl-sn-glycero-3-phosphocholine [cytosol] + ATP [cytosol] + H2O [cytosol] → 2-acetyl-1-alkyl-sn-glycero-3-phosphocholine [extracellular] + ADP [cytosol] + H+ [cytosol] + Pi [cytosol] | several | 3.6.3.44, 3.6.3.1 | ABCB4 or ATP8B1 or ATP8B2 or ABCA1 or ATP10A | 9070263, 11355874, 25947375 Closed in the default model.
MAR11629: Transport of Sphingomyeline | SM pool [cytosol] → SM pool [extracellular] | several | - | - | -
MAR11648: Extracellular Transport of Digalactosylceramidesulfate, Active Transport | ATP [cytosol] + digalactosylceramidesulfate [cytosol] + H2O [cytosol] → ADP [cytosol] + digalactosylceramidesulfate [extracellular] + H+ [cytosol] + Pi [cytosol] | several | 3.6.3.44 | ABCB1 or ABCC1 | - Closed in the default model.
MAR11695: Extracellular Transport of Sphingomyeline, Active Transport | ATP [cytosol] + H2O [cytosol] + SM pool [cytosol] → ADP [cytosol] + H+ [cytosol] + Pi [cytosol] + SM pool [extracellular] | several | 3.6.3.44 | ABCB1 or ABCC1 | - Closed in the default model.
MAR11733: Transport of 2-Hydroxy-Glutarate, Extracellular | 2-Hydroxy-Glutarate [cytosol] → 2-Hydroxy-Glutarate [extracellular] | several | - | - | 16573641 Closed in the default model.
MAR11735: Transport of Glutarate, Extracellular | Glutarate [cytosol] → Glutarate [extracellular] | several | - | - | - Closed in the default model.
MAR11737: Transport of 7Z, 10Z-Hexadecadienoic Acid into Cytosol | 7Z,10Z-Hexadecadienoic Acid [mitochondria] + H+ [inner mitochondria] → H+ [mitochondria] + 7Z,10Z-Hexadecadienoic Acid [cytosol] | several | - | UCP1 | 20388489, 18628202, 11446442, 10428973 Closed in the default model.
MAR11738: Transport of 7Z, 10Z-Hexadecadienoic Acid into Extracellular Space | ATP [cytosol] + H2O [cytosol] + 7Z,10Z-Hexadecadienoic Acid [cytosol] → ADP [cytosol] + H+ [cytosol] + Pi [cytosol] + 7Z,10Z-Hexadecadienoic Acid [extracellular] | several | - | - | 24653705, 9831619, 5555776, 23104810 Closed in the default model.
MAR11741: Transport of 7, 10, 13-Hexadecatrienoic Acid into Cytosol | (Z,Z,Z)-7,10,13-Hexadecatrienoic Acid [mitochondria] + H+ [inner mitochondria] → H+ [mitochondria] + (Z,Z,Z)-7,10,13-Hexadecatrienoic Acid [cytosol] | several | - | UCP1 | 20388489, 18628202, 11446442, 10428973 Closed in the default model.
MAR11742: Transport of 7, 10, 13-Hexadecatrienoic Acid into Extracellular Space | ATP [cytosol] + H2O [cytosol] + (Z,Z,Z)-7,10,13-Hexadecatrienoic Acid [cytosol] → ADP [cytosol] + H+ [cytosol] + Pi [cytosol] + (Z,Z,Z)-7,10,13-Hexadecatrienoic Acid [extracellular] | several | - | - | 24653705, 9831619, 5555776, 23104810 Closed in the default model.
MAR11746: Transport of Trans-Delta-2-Heptadecanoic Acid, Mitochondrial | Trans-Delta-2-Heptadecanoic Acid [mitochondria] + H+ [inner mitochondria] → H+ [mitochondria] + Trans-Delta-2-Heptadecanoic Acid [cytosol] | several | - | UCP1 | 20388489, 18628202, 11446442, 10428973 Closed in the default model.
MAR11747: Transport of Trans-Delta-2-Heptadecanoic Acid, Extracellular | ATP [cytosol] + H2O [cytosol] + Trans-Delta-2-Heptadecanoic Acid [cytosol] → ADP [cytosol] + H+ [cytosol] + Pi [cytosol] + Trans-Delta-2-Heptadecanoic Acid [extracellular] | several | - | - | 24653705, 9831619, 5555776, 23104810 Closed in the default model.
MAR11750: Transport of Trans, Cis, Cis-2, 11, 14-Eicosatrienoic Acid | ATP [cytosol] + H2O [cytosol] + Trans,Cis,Cis-2,11,14-Eicosatrienoic Acid [cytosol] → ADP [cytosol] + H+ [cytosol] + Pi [cytosol] + Trans,Cis,Cis-2,11,14-Eicosatrienoic Acid [extracellular] | several | - | - | - Closed in the default model.
MAR11753: Transport of 5, 8, 11, 14, 17-Eicosapentenoic Acid, Mitochondrial | 5,8,11,14,17-Eicosapentenoic Acid [mitochondria] + H+ [inner mitochondria] → H+ [mitochondria] + 5,8,11,14,17-Eicosapentenoic Acid [cytosol] | several | - | UCP1 | 20388489, 18628202, 11446442, 10428973 Closed in the default model.
MAR11754: Transport of 5, 8, 11, 14, 17-Eicosapentenoic Acid, Extracellular Space | ATP [cytosol] + H2O [cytosol] + 5,8,11,14,17-Eicosapentenoic Acid [cytosol] → ADP [cytosol] + H+ [cytosol] + Pi [cytosol] + 5,8,11,14,17-Eicosapentenoic Acid [extracellular] | several | - | - | 24653705, 9831619, 5555776, 23104810 Closed in the default model.
MAR11757: Transport of Androst-4-Ene-3, 17-Dione, Extracellular | 4-androstene-3,17-dione [cytosol] + ATP [cytosol] + H2O [cytosol] → ADP [cytosol] + H+ [cytosol] + Pi [cytosol] + 4-androstene-3,17-dione [extracellular] | several | - | ABCB1 | 15290871
MAR11761: Transport of 5Alpha-Androstane-3Alpha, 17Beta-Diol, Extracellular | 5alpha-androstane-3alpha,17beta-diol [cytosol] + ATP [cytosol] + H2O [cytosol] → ADP [cytosol] + H+ [cytosol] + Pi [cytosol] + 5alpha-androstane-3alpha,17beta-diol [extracellular] | several | - | ABCB1 | 15290871
MAR11762: Transport of 2-Hydroxyestradiol-17Beta, Extracellular | 2-hydroxyestradiol-17beta [cytosol] + ATP [cytosol] + H2O [cytosol] → ADP [cytosol] + H+ [cytosol] + Pi [cytosol] + 2-hydroxyestradiol-17beta [extracellular] | several | - | ABCB1 | 15290871 Closed in the default model.
MAR11763: Transport of 2-Methoxyestrone, Extracellular | 2-methoxyestrone [cytosol] + ATP [cytosol] + H2O [cytosol] → ADP [cytosol] + H+ [cytosol] + Pi [cytosol] + 2-methoxyestrone [extracellular] | several | - | ABCB1 | 15290871 Closed in the default model.
MAR11764: Transport of 2-Methoxyestradiol-17Beta, Extracellular | 2-methoxyestradiol-17beta [cytosol] + ATP [cytosol] + H2O [cytosol] → ADP [cytosol] + H+ [cytosol] + Pi [cytosol] + 2-methoxyestradiol-17beta [extracellular] | several | - | ABCB1 | 15290871
MAR11765: Transport of 21-Hydroxyallopregnanolone, Extracellular | 21-hydroxyallopregnanolone [cytosol] + ATP [cytosol] + H2O [cytosol] → ADP [cytosol] + H+ [cytosol] + Pi [cytosol] + 21-hydroxyallopregnanolone [extracellular] | several | - | ABCB1 | 15290871
MAR11766: Transport of 11-Deoxycortisol, Extracellular | 11-deoxycortisol [cytosol] + ATP [cytosol] + H2O [cytosol] → ADP [cytosol] + H+ [cytosol] + Pi [cytosol] + 11-deoxycortisol [extracellular] | several | - | ABCB1 | 15290871
MAR11767: Transport of 11-Deoxycorticosterone, Extracellular | 11-deoxycorticosterone [cytosol] + ATP [cytosol] + H2O [cytosol] → ADP [cytosol] + H+ [cytosol] + Pi [cytosol] + 11-deoxycorticosterone [extracellular] | several | - | ABCB1 | 15290871
MAR11768: Transport of Pregnenolone, Extracellular | ATP [cytosol] + H2O [cytosol] + pregnenolone [cytosol] → ADP [cytosol] + H+ [cytosol] + Pi [cytosol] + pregnenolone [extracellular] | several | - | ABCB1 | 15290871
MAR11769: Transport of Allopregnanolone, Extracellular | allopregnanolone [cytosol] + ATP [cytosol] + H2O [cytosol] → ADP [cytosol] + H+ [cytosol] + Pi [cytosol] + allopregnanolone [extracellular] | several | - | ABCB1 | 15290871
MAR11770: Transport of 17Alpha-Hydroxyprogesterone, Extracellular | 17alpha-hydroxyprogesterone [cytosol] + ATP [cytosol] + H2O [cytosol] → ADP [cytosol] + H+ [cytosol] + Pi [cytosol] + 17alpha-hydroxyprogesterone [extracellular] | several | - | ABCB1 | 15290871
MAR11771: Transport of 17Alpha-Hydroxypregnenolone, Extracellular | 17alpha-hydroxypregnenolone [cytosol] + ATP [cytosol] + H2O [cytosol] → ADP [cytosol] + H+ [cytosol] + Pi [cytosol] + 17alpha-hydroxypregnenolone [extracellular] | several | - | ABCB1 | 15290871
MAR11772: Transport of 5Alpha-Pregnane-3, 20-Dione, Extracellular | 5alpha-pregnane-3,20-dione [cytosol] + ATP [cytosol] + H2O [cytosol] → ADP [cytosol] + H+ [cytosol] + Pi [cytosol] + 5alpha-pregnane-3,20-dione [extracellular] | several | - | ABCB1 | 15290871
MAR11773: Transport of Pregnenolone Sulfate, Extracellular | ATP [cytosol] + H2O [cytosol] + pregnenolone sulfate [cytosol] → ADP [cytosol] + H+ [cytosol] + Pi [cytosol] + pregnenolone sulfate [extracellular] | several | - | ABCB1 | 15290871
MAR11774: Transport of 17Alpha-Hydroxypregnenolone Sulfate, Extracellular | 17alpha-hydroxypregnenolone sulfate [cytosol] + ATP [cytosol] + H2O [cytosol] → ADP [cytosol] + H+ [cytosol] + Pi [cytosol] + 17alpha-hydroxypregnenolone sulfate [extracellular] | several | - | ABCB1 | 15290871
MAR11778: Transport (ATP-Dependent) into Extracellular Space | 4-hydroxy-2-nonenal [cytosol] + ATP [cytosol] + H2O [cytosol] → ADP [cytosol] + H+ [cytosol] + Pi [cytosol] + 4-hydroxy-2-nonenal [extracellular] | several | 3.6.3.44 | ABCC1 | 17121932
MAR11779: Transport by Glut-5 Transporter into Extracellular Space | D-glucarate [extracellular] → D-glucarate [cytosol] | several | - | SLC2A5 | 23084044 Closed in the default model.
MAR11780: 2-Hydroxyphenylacetate Proton Symport, Cytosol | 2-hydroxyphenylacetate [cytosol] + H+ [cytosol] ⇌ H+ [extracellular] + 2-hydroxyphenylacetate [extracellular] | several | 3.6.3.44 | SLC16A1 | 15686408
MAR11781: N (8)-Acetylspermidinium Transport, Cytosol | N8-acetylspermidine [cytosol] ⇌ N8-acetylspermidine [extracellular] | several | - | SLC22A1 | 23851697
MAR11783: Facilitated Diffusion Through Uniport Oct2 into Extracellular Space | N-methylsalsolinol [cytosol] → N-methylsalsolinol [extracellular] | several | - | SLC22A2 | 17460754 Closed in the default model.
MAR11784: Facilitated Diffusion Through Uniport Oct2 into Extracellular Space | salsolinol [cytosol] ⇌ salsolinol [extracellular] | several | 3.6.3.44 | SLC22A2 | 17460754
MAR11785: Transport by Monocarboxylate Transporter-2 into Extracellular Space | H+ [extracellular] + 2-oxobutyrate [extracellular] ⇌ 2-oxobutyrate [cytosol] + H+ [cytosol] | several | - | SLC16A7 | 9786900, 17502341
MAR05348 | 2-oxobutyrate [cytosol] + H+ [cytosol] → 2-oxobutyrate [mitochondria] + H+ [mitochondria] | several | - | SLC16A8 or SLC16A6 or SLC16A7 or SLC16A3 or SLC16A1 or SLC16A4 or SLC16A5 | 12107270, 12739169, 12829793, 17245649, 18375207, 8476015, 8557697, 9786900
MAR05349 | 2-oxobutyrate [mitochondria] + H+ [inner mitochondria] → 2-oxobutyrate [cytosol] + H+ [mitochondria] | several | - | SLC16A8 or SLC16A6 or SLC16A7 or SLC16A3 or SLC16A1 or SLC16A4 or SLC16A5 | 17603022, 6240978, 7876265 Closed in the default model.
MAR11786: Transport by ABCg2 into Extracellular Space | ATP [cytosol] + H2O [cytosol] + protoporphyrin [cytosol] → ADP [cytosol] + H+ [cytosol] + Pi [cytosol] + protoporphyrin [extracellular] | several | 3.6.3.44 | ABCG2 | 20705604
MAR11788: Tyraminium Proton Symport, Cytosol | H+ [cytosol] + tyramine [cytosol] ⇌ H+ [extracellular] + tyramine [extracellular] | several | 3.6.3.44 | SLC29A4 | 16099839
MAR11789: Tryptaminium Transport, Cytosol | H+ [cytosol] + tryptamine [cytosol] → H+ [extracellular] + tryptamine [extracellular] | several | - | SLC29A4 | 16099839, 22396231 Closed in the default model.
MAR11790: Transport by Pmat Transporter into Extracellular Space | H+ [cytosol] + N-methylsalsolinol [cytosol] → H+ [extracellular] + N-methylsalsolinol [extracellular] | several | 3.6.3.44 | SLC29A4 | 26376205 Closed in the default model.
MAR11791: Transport in via Sodium Symport into Extracellular Space | Na+ [extracellular] + selenomethionine [extracellular] → Na+ [cytosol] + selenomethionine [cytosol] | several | - | (CLTRN and SLC6A19) or (ACE2 and SLC6A19) or SLC38A1 or SLC38A2 or SLC22A5 or SLC6A14 | 2723818 Closed in the default model.
MAR11960: Assumed Passive Diffusion into Extracellular Space | selenomethionine [extracellular] ⇌ selenomethionine [cytosol] | several | - | - | -
MAR11793: Transport (ATP-Dependent) into Extracellular Space | 5(S)-HEPE [cytosol] + ATP [cytosol] + H2O [cytosol] → ADP [cytosol] + H+ [cytosol] + Pi [cytosol] + 5(S)-HEPE [extracellular] | several | - | ABCC1 or ABCC4 | 18353444, 23945567
MAR11794: Transport (ATP-Dependent) into Extracellular Space | 5,15-DiHETE [cytosol] + ATP [cytosol] + H2O [cytosol] → ADP [cytosol] + H+ [cytosol] + Pi [cytosol] + 5,15-DiHETE [extracellular] | several | 3.6.3.44 | ABCC1 or ABCC4 | 18353444, 23945567
MAR11795: Transport (ATP-Dependent) into Extracellular Space | 15-deoxy-prostaglandin J2 [cytosol] + ATP [cytosol] + H2O [cytosol] → ADP [cytosol] + H+ [cytosol] + Pi [cytosol] + 15-deoxy-prostaglandin J2 [extracellular] | several | - | ABCC1 or ABCC4 | 12835412, 18353444 Closed in the default model.
MAR11796: Transport (ATP-Dependent) into Extracellular Space | 11-dehydro-thromboxane B2 [cytosol] + ATP [cytosol] + H2O [cytosol] → ADP [cytosol] + H+ [cytosol] + Pi [cytosol] + 11-dehydro-thromboxane B2 [extracellular] | several | 3.6.3.44 | ABCC1 or ABCC4 | 12835412, 18353444
MAR11801: Transport by Ent1/Ent2 into Extracellular Space | quinonoid dihydrobiopterin [extracellular] ⇌ quinonoid dihydrobiopterin [cytosol] | several | - | SLC29A1 or SLC29A2 | 20956085
MAR11802: Export Mediated by ATP Binding Cassette (ABC) Transporters | ATP [cytosol] + H2O [cytosol] + sphingosine-1-phosphate [cytosol] → ADP [cytosol] + H+ [cytosol] + Pi [cytosol] + sphingosine-1-phosphate [extracellular] | several | 3.6.3.44 | ABCC1 or ABCA1 | - Closed in the default model.
MAR11806: Tyraminium Transport, Cytosol | tyramine [cytosol] → tyramine [extracellular] | several | 3.6.3.44 | SLC22A2 or SLC22A3 or SLC22A1 | 16722235 Closed in the default model.
MAR11807: Facilitated Diffusion Through Uniport Octs Transporters into Extracellular Space | 1,3-diaminopropane [cytosol] ⇌ 1,3-diaminopropane [extracellular] | several | - | SLC22A2 or SLC22A3 or SLC22A1 | 23458604, 21128598
MAR11812: (3, 4-Dihydroxyphenyl)Acetate (Dopac) Transport, Cytosol | 3,4-dihydroxyphenylacetate [cytosol] ⇌ 3,4-dihydroxyphenylacetate [extracellular] | several | - | SLC22A8 or SLC22A6 | 14737013
MAR11813: 3, 4-Dihydroxymandelate Transport, Cytosol | 3,4-dihydroxymandelate [cytosol] ⇌ 3,4-dihydroxymandelate [extracellular] | several | - | SLC22A8 or SLC22A6 | 14737013
MAR11814: 5-Methoxytryptophol Transport, Cytosol | 5-methoxytryptophol [cytosol] ⇌ 5-methoxytryptophol [extracellular] | several | - | SLC22A8 or SLC22A6 | 14737013
MAR11816: Transport of Isobutyrylglycine into Cytosol | isobutyrylglycine [mitochondria] → isobutyrylglycine [cytosol] | several | - | - | 20836999 Closed in the default model.
MAR11817: Transport of Isobutyrylglycine into Extracellular Space | isobutyrylglycine [cytosol] → isobutyrylglycine [extracellular] | several | 3.1.2.2 | - | 20836999 Closed in the default model.
MAR11819: Transport of N-Acetyl-L-Cysteine into Cytosol | N-acetyl-L-cysteine [mitochondria] ⇌ N-acetyl-L-cysteine [cytosol] | several | - | - | -
MAR11820: Transport of N-Acetyl-L-Cysteine into Extracellular Space | N-acetyl-L-cysteine [cytosol] ⇌ N-acetyl-L-cysteine [extracellular] | several | - | - | -
MAR11822: Transport of Trans-4-Coumarate, Mitochondrial | 4-coumarate [mitochondria] ⇌ 4-coumarate [cytosol] | several | - | - | -
MAR11824: Transport of 4-Hydroxybenzoate, Extracellular Space | 4-hydroxybenzoate [cytosol] → 4-hydroxybenzoate [extracellular] | several | - | - | -
MAR11825: Transport of Succinic Semialdehyde, Mitochondrial | succinate semialdehyde [mitochondria] → succinate semialdehyde [cytosol] | several | - | - | - Closed in the default model.
MAR11826: Transport of Succinic Semialdehyde, Extracellular Space | succinate semialdehyde [cytosol] → succinate semialdehyde [extracellular] | several | 3.1.2.2 | - | - Closed in the default model.
MAR11828: Transport of 15(R)-HEPE, Endoplasmatic Reticulum, Active Transport | 15(R)-HEPE [endoplasmic reticulum] + ATP [endoplasmic reticulum] + H2O [endoplasmic reticulum] → 15(R)-HEPE [cytosol] + ADP [endoplasmic reticulum] + H+ [endoplasmic reticulum] + Pi [endoplasmic reticulum] | several | - | - | 24653705, 9831619, 5555776, 23104810 Closed in the default model.
MAR11829: Transport of 15(R)-HEPE, Extracellular Space, Active Transport | 15(R)-HEPE [cytosol] + ATP [cytosol] + H2O [cytosol] → ADP [cytosol] + H+ [cytosol] + Pi [cytosol] + 15(R)-HEPE [extracellular] | several | 3.1.2.2 | - | 24653705, 9831619, 5555776, 23104810
MAR11831: Transport of Succinic Semialdehyde, Mitochondrial | ecgonine-methyl ester [endoplasmic reticulum] ⇌ ecgonine-methyl ester [cytosol] | several | - | - | -
MAR11832: Transport of Succinic Semialdehyde, Extracellular Space | ecgonine-methyl ester [cytosol] ⇌ ecgonine-methyl ester [extracellular] | several | - | - | -
MAR11834: Transport of 12 Hydroxy Arachidonic Acid, Endoplasmatic Reticulum, Active Transport | 12-hydroxy-arachidonate [endoplasmic reticulum] + ATP [endoplasmic reticulum] + H2O [endoplasmic reticulum] → ADP [endoplasmic reticulum] + H+ [endoplasmic reticulum] + Pi [endoplasmic reticulum] + 12-hydroxy-arachidonate [cytosol] | several | - | - | 9831619, 5555776, 23104810
MAR11835: Transport of 12 Hydroxy Arachidonic Acid, Extracellular Space, Active Transport | ATP [cytosol] + H2O [cytosol] + 12-hydroxy-arachidonate [cytosol] → ADP [cytosol] + H+ [cytosol] + Pi [cytosol] + 12-hydroxy-arachidonate [extracellular] | several | - | - | 9831619, 5555776, 23104810
MAR11837: Transport of 18 Hydroxy Arachidonic Acid, Endoplasmatic Reticulum, Active Transport | 18-hydroxy-arachidonate [endoplasmic reticulum] + ATP [endoplasmic reticulum] + H2O [endoplasmic reticulum] → ADP [endoplasmic reticulum] + H+ [endoplasmic reticulum] + Pi [endoplasmic reticulum] + 18-hydroxy-arachidonate [cytosol] | several | - | - | 9831619, 5555776, 23104810
MAR11838: Transport of 18 Hydroxy Arachidonic Acid, Extracellular Space, Active Transport | ATP [cytosol] + H2O [cytosol] + 18-hydroxy-arachidonate [cytosol] → ADP [cytosol] + H+ [cytosol] + Pi [cytosol] + 18-hydroxy-arachidonate [extracellular] | several | - | - | 9831619, 5555776, 23104810
MAR11840: Transport of Squalene, Endoplasmatic Reticulum, within Chylomicron | squalene [endoplasmic reticulum] → squalene [cytosol] | several | - | - | 10998465 Closed in the default model.
MAR11841: Transport of Squalene, Extracellular Space, within Chylomicron | squalene [cytosol] → squalene [extracellular] | several | - | - | 10998465
MAR11845: Transport of 5-Guanidino-2-Oxopentanoic Acid, Peroxisomal | 5-guanidino-2-oxopentanoate [peroxisome] ⇌ 5-guanidino-2-oxopentanoate [cytosol] | several | - | - | -
MAR11846: Transport of 5-Guanidino-2-Oxopentanoic Acid, Extracellular | 5-guanidino-2-oxopentanoate [cytosol] ⇌ 5-guanidino-2-oxopentanoate [extracellular] | several | - | - | -
MAR11849: Transport of 3Beta-Hydroxyandrost-5-En-17-One | ATP [cytosol] + dehydroepiandrosterone [cytosol] + H2O [cytosol] → ADP [cytosol] + H+ [cytosol] + Pi [cytosol] + dehydroepiandrosterone [extracellular] | several | - | - | 15448171
MAR11851: Transport of 16Alpha-Hydroxydehydroepiandrosterone, Endoplasmatic Reticulum | 16alpha-hydroxydehydroepiandrosterone [endoplasmic reticulum] + ATP [cytosol] + H2O [cytosol] → ADP [cytosol] + H+ [cytosol] + Pi [cytosol] + 16alpha-hydroxydehydroepiandrosterone [cytosol] | several | - | - | 15290871 Closed in the default model.
MAR11758: Transport of 16Alpha-Hydroxydehydroepiandrosterone, Extracellular | ATP [cytosol] + H2O [cytosol] + 16alpha-hydroxydehydroepiandrosterone [cytosol] → ADP [cytosol] + H+ [cytosol] + Pi [cytosol] + 16alpha-hydroxydehydroepiandrosterone [extracellular] | several | - | ABCB1 | 15290871 Closed in the default model.
MAR11854: Transport of 5Alpha-Androstane-3, 17-Dione, Endoplasmatic Reticulum | 5alpha-androstane-3,17-dione [endoplasmic reticulum] + ATP [cytosol] + H2O [cytosol] → 5alpha-androstane-3,17-dione [cytosol] + ADP [cytosol] + H+ [cytosol] + Pi [cytosol] | several | - | - | 15290871 Closed in the default model.
MAR11760: Transport of 5Alpha-Androstane-3, 17-Dione, Extracellular | 5alpha-androstane-3,17-dione [cytosol] + ATP [cytosol] + H2O [cytosol] → ADP [cytosol] + H+ [cytosol] + Pi [cytosol] + 5alpha-androstane-3,17-dione [extracellular] | several | - | ABCB1 | 15290871
MAR11857: Transport of Estrone, Extracellular | ATP [cytosol] + estrone [cytosol] + H2O [cytosol] → ADP [cytosol] + H+ [cytosol] + Pi [cytosol] + estrone [extracellular] | several | - | - | 15290871, 11105986
MAR11859: Transport of 2-Hydroxyestrone, Extracellular | 2-hydroxyestrone [cytosol] + ATP [cytosol] + H2O [cytosol] → ADP [cytosol] + H+ [cytosol] + Pi [cytosol] + 2-hydroxyestrone [extracellular] | several | - | - | 15290871, 11105986
MAR11872: Transport of Cholesterol-Ester-Palm, Endoplasmatic Reticulum, within Lipoproteins | cholesterol-ester-palm [endoplasmic reticulum] → cholesterol-ester-palm [cytosol] | several | - | - | 10998465 Closed in the default model.
MAR11873: Transport of Cholesterol-Ester-Palm, Extracellular Space, within Lipoproteins | cholesterol-ester-palm [cytosol] → cholesterol-ester-palm [extracellular] | several | - | - | 10998465 Closed in the default model.
MAR11877: Transport of (24S)-24-Hydroxycholesterol, Endoplasmatic Reticulum, within Lipoproteins | 24-hydroxycholesterol [endoplasmic reticulum] → 24-hydroxycholesterol [cytosol] | several | - | - | 10998465 Closed in the default model.
MAR11878: Transport of (24S)-24-Hydroxycholesterol, Extracellular Space, within Lipoproteins | 24-hydroxycholesterol [cytosol] → 24-hydroxycholesterol [extracellular] | several | - | - | 10998465
MAR11882: Transport of 25-Hydroxycholesterol, Endoplasmatic Reticulum, within Lipoproteins | 25-hydroxycholesterol [endoplasmic reticulum] → 25-hydroxycholesterol [cytosol] | several | - | - | 10998465
MAR11883: Transport of 25-Hydroxycholesterol, Extracellular Space, within Lipoproteins | 25-hydroxycholesterol [cytosol] → 25-hydroxycholesterol [extracellular] | several | - | - | 10998465